Methionine and cysteine metabolism in Eubacterium brachy ATCC 33089
Subsystem of AGORA 1.03 Eubacterium brachy ATCC 33089, a genome-scale metabolic model of Eubacterium brachy ATCC 33089. It holds 15 reactions and 9 genes.

1. Adenosylhomocysteinase (AHC)
   S-Adenosyl-L-homocysteine + H2O ⇌ Adenosine + L-homocysteine  (cytosol)
   Genes: g.209880.CDS.213 or g.209880.CDS.392

2. O-Acetyl-L-homoserine acetate-lyase (AHSERL3)
   O-Acetyl-L-homoserine + Reduced thioredoxin + thiosulfate(2-) ⇌ acetate + H+ + L-homocysteine + Sulfite + Oxidized thioredoxin  (cytosol)
   Genes: g.209880.CDS.524

3. cysteine synthase (Thiosulfate) (CYSS3r)
   O-Acetyl-L-serine + Reduced thioredoxin + thiosulfate(2-) ⇌ acetate + L-cysteine + H+ + Sulfite + Oxidized thioredoxin  (cytosol)
   Genes: g.209880.CDS.306

4. Cystathionine Beta-Synthase (CYSTS), EC 4.2.1.22
   L-homocysteine + L-serine → L-cystathionine + H2O  (cytosol)

5. Cystathionine G-Lyase (CYSTGL), EC 4.4.1.1
   L-cystathionine + H2O → 2-Oxobutanoate + L-cysteine + Ammonium  (cytosol)

6. O-acetylhomoserine (thiol)-lyase (AHSERL2), EC 2.5.1.49
   O-Acetyl-L-homoserine + Hydrogen sulfide → acetate + H+ + L-homocysteine  (cytosol)
   Genes: g.209880.CDS.524

7. homoserine O-succinyltransferase (HSST), EC 2.3.1.46
   L-homoserine + Succinyl-CoA → CoA + O-Succinyl-L-homoserine  (cytosol)
   Genes: g.209880.CDS.415

8. O-succinylhomoserine lyase (H2S), irreversible (SHSL2), EC 2.5.1.-, 2.5.1.48
   Hydrogen sulfide + O-Succinyl-L-homoserine → H+ + L-homocysteine + Succinate  (cytosol)
   Genes: g.209880.CDS.524

9. 3-Mercaptolactate:NAD+ Oxidoreductase (MCLOR)
   3-Mercaptolactate + NAD+ ⇌ H+ + 3-mercaptopyruvate + NADH  (cytosol)
   Genes: g.209880.CDS.250

10. 3-Mercaptopyruvate Sulfurtransferase (MCPST), EC 2.8.1.2
   hydrogen cyanide + 3-mercaptopyruvate → H+ + pyruvate + thiocyanate  (cytosol)
   Genes: g.209880.CDS.709

11. Methionine Adenosyltransferase (METAT), EC 2.5.1.6
   ATP + H2O + L-methionine → S-Adenosyl-L-methionine + phosphate + Diphosphate  (cytosol)
   Genes: g.209880.CDS.1311

12. ribosylhomocysteinase (RHC)
   H2O + S-Ribosyl-L-homocysteine → L-homocysteine + D-ribose  (cytosol)

13. S-ribosylhomocysteine cleavage enzyme (RHCCE), EC 4.4.1.21
   S-Ribosyl-L-homocysteine → 4,5-dihydroxy-2,3-pentanedione + L-homocysteine  (cytosol)

14. Serine acetyltransferase (EC 2.3.1.30) (SERATi)
   Acetyl-CoA + L-serine → O-Acetyl-L-serine + CoA  (cytosol)
   Genes: g.209880.CDS.1280

15. cysteine synthase (CYSS), EC 2.5.1.47, 2.5.1.65
   O-Acetyl-L-serine + Hydrogen sulfide → acetate + L-cysteine + H+  (cytosol)
   Genes: g.209880.CDS.306

Genes: g.209880.CDS.213, g.209880.CDS.392, g.209880.CDS.524, g.209880.CDS.306, g.209880.CDS.415, g.209880.CDS.250, g.209880.CDS.709, g.209880.CDS.1311, g.209880.CDS.1280